# Biosynthesis of cofactors - Sphingomonas taxi (part 1 of 2)
KEGG pathway stax01240
Organism: Sphingomonas taxi (Prokaryotes > Bacteria > Alphaproteobacteria > Sphingomonas)
Derived from the reference map by orthology, which does not show that the pathway is active here.
Class: Pathway map

[Cobalamin biosynthesis, aerobic, uroporphyrinogen III => precorrin 2 => cobyrinate a,c-diamide (module M00925, complete in this genome)]
Step 1: Uroporphyrinogen III => Precorrin 2. 2 S-Adenosyl-L-methionine + Uroporphyrinogen III <=> 2 S-Adenosyl-L-homocysteine + Precorrin 2 (R03194, EC 2.1.1.107). Catalysed by uroporphyrin-III C-methyltransferase / precorrin-2 dehydrogenase / sirohydrochlorin ferrochelatase: MC45_13320; uroporphyrin-III C-methyltransferase: MC45_16150.
Step 2: Precorrin 2 => Precorrin 3A. S-Adenosyl-L-methionine + Precorrin 2 <=> S-Adenosyl-L-homocysteine + Precorrin 3A + H+ (R03948, EC 2.1.1.130). Catalysed by precorrin-2/cobalt-factor-2 C20-methyltransferase: MC45_16185.
Step 3: Precorrin 3A => Precorrin 3B. Precorrin 3A + Oxygen + NADH + H+ <=> Precorrin 3B + NAD+ + H2O (R05217, EC 1.14.13.83). Catalysed by precorrin-3B synthase: MC45_16195.
Step 4: Precorrin 3B => Precorrin 4. S-Adenosyl-L-methionine + Precorrin 3B <=> S-Adenosyl-L-homocysteine + Precorrin 4 (R05180, EC 2.1.1.131). Catalysed by precorrin-3B C17-methyltransferase / cobalt-factor III methyltransferase: MC45_16180.
Step 5: Precorrin 4 => Precorrin 5. S-Adenosyl-L-methionine + Precorrin 4 <=> S-Adenosyl-L-homocysteine + Precorrin 5 (R05181, EC 2.1.1.133). Catalysed by precorrin-4/cobalt-precorrin-4 C11-methyltransferase: MC45_16160.
Step 6: Precorrin 5 => Precorrin 6X. Precorrin 6X + Acetate + S-Adenosyl-L-homocysteine <=> Precorrin 5 + S-Adenosyl-L-methionine + H2O (R05219, EC 2.1.1.152). Catalysed by precorrin-6A synthase: MC45_16145.
Step 7: Precorrin 6X => Precorrin 6Y. Precorrin 6Y + NADP+ <=> Precorrin 6X + NADPH + H+ (R05150, EC 1.3.1.54). Catalysed by precorrin-6A/cobalt-precorrin-6A reductase: MC45_16175.
Step 8: Precorrin 6Y => Precorrin 8X. 2 S-Adenosyl-L-methionine + Precorrin 6Y <=> 2 S-Adenosyl-L-homocysteine + Precorrin 8X + CO2 (R05149, EC 2.1.1.132). Catalysed by precorrin-6B C5,15-methyltransferase / cobalt-precorrin-6B C5,C15-methyltransferase: MC45_16170.
Step 9: Precorrin 8X <=> Hydrogenobyrinate (R05177, EC 5.4.99.61). Catalysed by precorrin-8X/cobalt-precorrin-8 methylmutase: cobH (MC45_16190).
Step 10: Hydrogenobyrinate => Hydrogenobyrinate a,c diamide. Hydrogenobyrinate + 2 L-Glutamine + 2 ATP + 2 H2O <=> Hydrogenobyrinate a,c diamide + 2 Orthophosphate + 2 L-Glutamate + 2 ADP (R05224, EC 6.3.5.9). Catalysed by cobyrinic acid a,c-diamide synthase: MC45_16155.
Step 11: Hydrogenobyrinate a,c diamide => Cob(II)yrinate a,c diamide. Hydrogenobyrinate a,c diamide + Cobalt ion + ATP + H2O <=> Cob(II)yrinate a,c diamide + Orthophosphate + ADP + H+ (R05227, EC 6.6.1.2). Catalysed by cobaltochelatase CobN: cobN (MC45_16200); cobaltochelatase CobS: MC45_09560; cobaltochelatase CobT: MC45_09545.

[Tetrahydrofolate biosynthesis, GTP => THF (module M00126, complete in this genome)]
Step 1: GTP => Formamidopyrimidine nucleoside triphosphate. GTP + H2O <=> Formamidopyrimidine nucleoside triphosphate (R00428, EC 3.5.4.16). Catalysed by GTP cyclohydrolase IA: MC45_08685.
Step 2: Formamidopyrimidine nucleoside triphosphate => 2,5-Diaminopyrimidine nucleoside triphosphate. Formamidopyrimidine nucleoside triphosphate + H2O <=> 2,5-Diaminopyrimidine nucleoside triphosphate + Formate (R05046, EC 3.5.4.16). Catalysed by GTP cyclohydrolase IA: MC45_08685.
Step 3: 2,5-Diaminopyrimidine nucleoside triphosphate <=> 2,5-Diamino-6-(5'-triphosphoryl-3',4'-trihydroxy-2'-oxopentyl)-amino-4-oxopyrimidine (R05048, EC 3.5.4.16). Catalysed by GTP cyclohydrolase IA: MC45_08685.
Step 4: 2,5-Diamino-6-(5'-triphosphoryl-3',4'-trihydroxy-2'-oxopentyl)-amino-4-oxopyrimidine => 7,8-Dihydroneopterin 3'-triphosphate. 7,8-Dihydroneopterin 3'-triphosphate + H2O <=> 2,5-Diamino-6-(5'-triphosphoryl-3',4'-trihydroxy-2'-oxopentyl)-amino-4-oxopyrimidine (R04639, EC 3.5.4.16). Catalysed by GTP cyclohydrolase IA: MC45_08685.
Step 5: 7,8-Dihydroneopterin 3'-triphosphate => Dihydroneopterin phosphate. Reaction R04638. No gene is listed for this step.
Step 6: Dihydroneopterin phosphate => 7,8-Dihydroneopterin. Reaction R04621. No gene is listed for this step.
Alternative to steps 5-6: 7,8-Dihydroneopterin 3'-triphosphate => 7,8-Dihydroneopterin. 7,8-Dihydroneopterin 3'-triphosphate + 3 H2O <=> 7,8-Dihydroneopterin + 3 Orthophosphate (R04620, EC 3.1.3.1). Catalysed by alkaline phosphatase D: MC45_05270, MC45_12990.
Step 7: 7,8-Dihydroneopterin => 6-(Hydroxymethyl)-7,8-dihydropterin. 7,8-Dihydroneopterin <=> Glycolaldehyde + 6-(Hydroxymethyl)-7,8-dihydropterin (R03504, EC 4.1.2.25). Catalysed by 7,8-dihydroneopterin aldolase/epimerase/oxygenase: MC45_08675, MC45_11620.
Step 8: 6-(Hydroxymethyl)-7,8-dihydropterin => 6-Hydroxymethyl-7,8-dihydropterin diphosphate. ATP + 6-(Hydroxymethyl)-7,8-dihydropterin <=> AMP + 6-Hydroxymethyl-7,8-dihydropterin diphosphate (R03503, EC 2.7.6.3). Catalysed by 2-amino-4-hydroxy-6-hydroxymethyldihydropteridine diphosphokinase: MC45_12755.
Step 9: From the product of step 7: 6-(Hydroxymethyl)-7,8-dihydropterin => Dihydropteroate. 6-(Hydroxymethyl)-7,8-dihydropterin + 4-Aminobenzoate <=> Dihydropteroate + H2O (R03066, EC 2.5.1.15). Catalysed by dihydropteroate synthase: MC45_13155.
Step 10: From the product of step 8: 6-Hydroxymethyl-7,8-dihydropterin diphosphate => Dihydropteroate. 6-Hydroxymethyl-7,8-dihydropterin diphosphate + 4-Aminobenzoate <=> Diphosphate + Dihydropteroate (R03067, EC 2.5.1.15). Catalysed by dihydropteroate synthase: MC45_13155.
Step 11: Dihydropteroate => Dihydrofolate. ATP + Dihydropteroate + L-Glutamate <=> ADP + Orthophosphate + Dihydrofolate (R02237, EC 6.3.2.12, 6.3.2.17). Catalysed by dihydrofolate synthase / folylpolyglutamate synthase: MC45_03640.
Step 12: Dihydrofolate <=> Tetrahydrofolate. Tetrahydrofolate + NAD+ <=> Dihydrofolate + NADH + H+ (R00936, EC 1.5.1.3). Catalysed by dihydrofolate reductase: MC45_06895. Alternatively: Tetrahydrofolate + NADP+ <=> Dihydrofolate + NADPH + H+ (R00939, EC 1.5.1.3). Catalysed by dihydrofolate reductase: MC45_06895.

[Pyrimidine ribonucleotide biosynthesis, UMP => UDP/UTP,CDP/CTP (module M00052, complete in this genome)]
Step 1: UMP <=> UDP. ATP + UMP <=> ADP + UDP (R00158, EC 2.7.4.22). Catalysed by uridylate kinase: pyrH (MC45_04165).
Step 2: UDP <=> UTP. ATP + UDP <=> ADP + UTP (R00156, EC 2.7.4.6). Catalysed by nucleoside-diphosphate kinase: ndk (MC45_02980).
Step 3: UTP => CTP. ATP + UTP + Ammonia <=> ADP + Orthophosphate + CTP (R00571, EC 6.3.4.2). Catalysed by CTP synthase: MC45_04280. Alternatively: ATP + UTP + L-Glutamine + H2O <=> ADP + Orthophosphate + CTP + L-Glutamate (R00573, EC 6.3.4.2). Catalysed by CTP synthase: MC45_04280.
Step 4: CTP <=> CDP. ATP + CDP <=> ADP + CTP (R00570, EC 2.7.4.6). Catalysed by nucleoside-diphosphate kinase: ndk.

[NAD biosynthesis, aspartate => quinolinate => NAD (module M00115, complete in this genome)]
Step 1: L-Aspartate => Iminoaspartate. L-Aspartate + Oxygen <=> Iminoaspartate + Hydrogen peroxide (R00481, EC 1.4.3.16). Catalysed by L-aspartate oxidase: MC45_13655.
Step 2: Iminoaspartate => Quinolinate. Quinolinate + 2 H2O + Orthophosphate <=> Iminoaspartate + Glycerone phosphate (R04292, EC 2.5.1.72). Catalysed by quinolinate synthase: MC45_10560.
Step 3: Quinolinate => Nicotinate D-ribonucleotide. Nicotinate D-ribonucleotide + Diphosphate + CO2 <=> Quinolinate + 5-Phospho-alpha-D-ribose 1-diphosphate (R03348, EC 2.4.2.19). Catalysed by nicotinate-nucleotide pyrophosphorylase (carboxylating): MC45_10555.
Step 4: Nicotinate D-ribonucleotide => Deamino-NAD+. ATP + Nicotinate D-ribonucleotide <=> Diphosphate + Deamino-NAD+ (R03005, EC 2.7.7.18). Catalysed by nicotinate-nucleotide adenylyltransferase: MC45_15100.
Step 5: Deamino-NAD+ => NAD+. ATP + Deamino-NAD+ + L-Glutamine + H2O <=> AMP + Diphosphate + NAD+ + L-Glutamate (R00257, EC 6.3.5.1). Catalysed by NAD+ synthase (glutamine-hydrolysing): nadE (MC45_06665).

[Coenzyme A biosynthesis, pantothenate => CoA (module M00120, complete in this genome)]
Step 1: Pantothenate => D-4'-Phosphopantothenate. ATP + Pantothenate <=> ADP + D-4'-Phosphopantothenate (R03018, EC 2.7.1.33). Catalysed by type III pantothenate kinase: MC45_04960.
Step 2: D-4'-Phosphopantothenate => (R)-4'-Phosphopantothenoyl-L-cysteine. CTP + D-4'-Phosphopantothenate + L-Cysteine <=> CMP + Diphosphate + (R)-4'-Phosphopantothenoyl-L-cysteine (R04231, EC 6.3.2.5). Catalysed by phosphopantothenoylcysteine decarboxylase / phosphopantothenate---cysteine ligase: MC45_01775.
Step 3: (R)-4'-Phosphopantothenoyl-L-cysteine => Pantetheine 4'-phosphate. (R)-4'-Phosphopantothenoyl-L-cysteine <=> Pantetheine 4'-phosphate + CO2 (R03269, EC 4.1.1.36). Catalysed by phosphopantothenoylcysteine decarboxylase / phosphopantothenate---cysteine ligase: MC45_01775.
Step 4: Pantetheine 4'-phosphate => Dephospho-CoA. ATP + Pantetheine 4'-phosphate <=> Diphosphate + Dephospho-CoA (R03035, EC 2.7.7.3). Catalysed by pantetheine-phosphate adenylyltransferase: MC45_16260.
Step 5: Dephospho-CoA => CoA. ATP + Dephospho-CoA <=> ADP + CoA (R00130, EC 2.7.1.24). Catalysed by dephospho-CoA kinase: MC45_14530.

[Biotin biosynthesis, pimeloyl-ACP/CoA => biotin (module M00123, complete in this genome)]
Step 1: Pimeloyl-[acyl-carrier protein] => 8-Amino-7-oxononanoate. Pimeloyl-[acyl-carrier protein] + L-Alanine <=> 8-Amino-7-oxononanoate + Acyl-carrier protein + CO2 (R10124, EC 2.3.1.47). Catalysed by 8-amino-7-oxononanoate synthase: MC45_07605, MC45_07865.
Step 2: New starting compound: Pimeloyl-CoA => 8-Amino-7-oxononanoate. Pimeloyl-CoA + L-Alanine <=> 8-Amino-7-oxononanoate + CoA + CO2 (R03210, EC 2.3.1.47). Catalysed by 8-amino-7-oxononanoate synthase: MC45_07605, MC45_07865.
Step 3: 8-Amino-7-oxononanoate => 7,8-Diaminononanoate. S-Adenosyl-L-methionine + 8-Amino-7-oxononanoate <=> S-Adenosyl-4-methylthio-2-oxobutanoate + 7,8-Diaminononanoate (R03231, EC 2.6.1.62). Catalysed by adenosylmethionine---8-amino-7-oxononanoate aminotransferase: MC45_07855.
Step 4: 7,8-Diaminononanoate => Dethiobiotin. ATP + 7,8-Diaminononanoate + CO2 <=> ADP + Orthophosphate + Dethiobiotin (R03182, EC 6.3.3.3). Catalysed by dethiobiotin synthetase: MC45_07860.
Step 5: Dethiobiotin => Biotin. Dethiobiotin + Sulfur donor + 2 S-Adenosyl-L-methionine + 2 e- + 2 H+ <=> Biotin + 2 L-Methionine + 2 5'-Deoxyadenosine (R01078, EC 2.8.1.6). Catalysed by biotin synthase: MC45_14175.

[Molybdenum cofactor biosynthesis, GTP => molybdenum cofactor (module M00880, complete in this genome)]
Step 1: GTP => (8S)-3',8-Cyclo-7,8-dihydroguanosine 5'-triphosphate. GTP + S-Adenosyl-L-methionine + Reduced acceptor <=> (8S)-3',8-Cyclo-7,8-dihydroguanosine 5'-triphosphate + 5'-Deoxyadenosine + L-Methionine + Acceptor (R09394, EC 4.1.99.22). Catalysed by GTP 3',8-cyclase: MC45_00505.
Step 2: (8S)-3',8-Cyclo-7,8-dihydroguanosine 5'-triphosphate => Precursor Z. (8S)-3',8-Cyclo-7,8-dihydroguanosine 5'-triphosphate + H2O <=> Precursor Z + Diphosphate (R11372, EC 4.6.1.17). Catalysed by cyclic pyranopterin monophosphate synthase: moaC (MC45_04885).
Step 3: Precursor Z => Molybdopterin. Precursor Z + 2 Thiocarboxy-[sulfur-carrier protein] <=> Molybdopterin + 2 Sulfur-carrier protein (R09395, EC 2.8.1.12). Catalysed by molybdopterin synthase catalytic subunit: MC45_12070.
Step 4: Molybdopterin => Adenylated molybdopterin. ATP + Molybdopterin <=> Diphosphate + Adenylated molybdopterin (R09726, EC 2.7.7.75). Catalysed by molybdopterin adenylyltransferase: MC45_04225.
Step 5: Adenylated molybdopterin => Molybdoenzyme molybdenum cofactor. Adenylated molybdopterin + Molybdate <=> Molybdoenzyme molybdenum cofactor + AMP + H2O (R09735, EC 2.10.1.1). Catalysed by molybdopterin molybdotransferase: MC45_04890.

[Adenine ribonucleotide biosynthesis, IMP => ADP,ATP (module M00049, complete in this genome)]
Step 1: IMP => N6-(1,2-Dicarboxyethyl)-AMP. GTP + IMP + L-Aspartate <=> GDP + Orthophosphate + N6-(1,2-Dicarboxyethyl)-AMP (R01135, EC 6.3.4.4). Catalysed by adenylosuccinate synthase: MC45_10415.
Step 2: N6-(1,2-Dicarboxyethyl)-AMP => AMP. N6-(1,2-Dicarboxyethyl)-AMP <=> Fumarate + AMP (R01083, EC 4.3.2.2). Catalysed by adenylosuccinate lyase: MC45_10105.
Step 3: AMP => ADP. ATP + AMP <=> 2 ADP (R00127, EC 2.7.4.3). Catalysed by adenylate kinase: MC45_11745.
Step 4: ADP => ATP. ATP + NDP <=> ADP + Nucleoside triphosphate (R00331, EC 2.7.4.6). Catalysed by nucleoside-diphosphate kinase: ndk.

[Lipoic acid biosynthesis, plants and bacteria, octanoyl-ACP => dihydrolipoyl-E2/H (module M00881, complete in this genome)]
Step 1: Octanoyl-[acp] => [Lipoyl-carrier protein E2]-N6-octanoyl-L-lysine. Octanoyl-[acp] + Lipoyl-carrier protein E2 <=> [Lipoyl-carrier protein E2]-N6-octanoyl-L-lysine + Acyl-carrier protein (R12427, EC 2.3.1.181). Catalysed by lipoyl(octanoyl) transferase: MC45_09080.
Step 2: [Lipoyl-carrier protein E2]-N6-octanoyl-L-lysine => Enzyme N6-(dihydrolipoyl)lysine. [Lipoyl-carrier protein E2]-N6-octanoyl-L-lysine + [Fe-S] cluster scaffold protein carrying a [4Fe-4S]2+ cluster + 2 S-Adenosyl-L-methionine + 2 Reduced [2Fe-2S] ferredoxin + 8 H+ <=> Enzyme N6-(dihydrolipoyl)lysine + [Fe-S] cluster scaffold protein + 2 Hydrogen sulfide + 4 Fe2+ + 2 L-Methionine + 2 5'-Deoxyadenosine + 2 Oxidized [2Fe-2S] ferredoxin (R12423, EC 2.8.1.8). Catalysed by lipoyl synthase: MC45_02995.
Step 3: From the substrate of step 1: Octanoyl-[acp] => [Glycine cleavage system H]-N6-octanoyl-L-lysine. Octanoyl-[acp] + Glycine cleavage system H <=> [Glycine cleavage system H]-N6-octanoyl-L-lysine + Acyl-carrier protein (R12428, EC 2.3.1.181). Catalysed by lipoyl(octanoyl) transferase: MC45_09080.
Step 4: [Glycine cleavage system H]-N6-octanoyl-L-lysine => Dihydrolipoylprotein. [Glycine cleavage system H]-N6-octanoyl-L-lysine + [Fe-S] cluster scaffold protein carrying a [4Fe-4S]2+ cluster + 2 S-Adenosyl-L-methionine + 2 Reduced [2Fe-2S] ferredoxin + 8 H+ <=> Dihydrolipoylprotein + [Fe-S] cluster scaffold protein + 2 Hydrogen sulfide + 4 Fe2+ + 2 L-Methionine + 2 5'-Deoxyadenosine + 2 Oxidized [2Fe-2S] ferredoxin (R12424, EC 2.8.1.8). Catalysed by lipoyl synthase: MC45_02995.

[Glutathione biosynthesis, glutamate => glutathione (module M00118, complete in this genome)]
Step 1: L-Glutamate => gamma-L-Glutamyl-L-cysteine. ATP + L-Glutamate + L-Cysteine <=> ADP + Orthophosphate + gamma-L-Glutamyl-L-cysteine (R00894, EC 6.3.2.2). Catalysed by glutamate---cysteine ligase: MC45_03280.
Step 2: gamma-L-Glutamyl-L-cysteine => Glutathione. ATP + gamma-L-Glutamyl-L-cysteine + Glycine <=> ADP + Orthophosphate + Glutathione (R00497, EC 6.3.2.3). Catalysed by glutathione synthase: MC45_10215.

[Cobalamin biosynthesis, anaerobic, uroporphyrinogen III => sirohydrochlorin => cobyrinate a,c-diamide (module M00924, partly present)]
Step 1: Uroporphyrinogen III => Precorrin 2. Reaction R03194 (MC45_13320, MC45_16150), as in step 1 of module M00925.
Step 2: Precorrin 2 => Sirohydrochlorin. Precorrin 2 + NAD+ <=> Sirohydrochlorin + NADH + H+ (R03947, EC 1.3.1.76). Catalysed by uroporphyrin-III C-methyltransferase / precorrin-2 dehydrogenase / sirohydrochlorin ferrochelatase: MC45_13320.
Step 3: Sirohydrochlorin => Cobalt-sirohydrochlorin. Reaction R05807. No gene is listed for this step.
Step 4: Cobalt-sirohydrochlorin => Cobalt-factor III. Cobalt-sirohydrochlorin + S-Adenosyl-L-methionine <=> Cobalt-factor III + S-Adenosyl-L-homocysteine (R05808, EC 2.1.1.151). Catalysed by precorrin-2/cobalt-factor-2 C20-methyltransferase: MC45_16185.
Step 5: Cobalt-factor III => Cobalt-precorrin 4. S-Adenosyl-L-methionine + Cobalt-factor III + Reduced acceptor <=> S-Adenosyl-L-homocysteine + Cobalt-precorrin 4 + Acceptor (R11580, EC 2.1.1.272). Catalysed by precorrin-3B C17-methyltransferase / cobalt-factor III methyltransferase: MC45_16180.
Step 6: Cobalt-precorrin 4 => Cobalt-precorrin 5A. Cobalt-precorrin 4 + S-Adenosyl-L-methionine <=> Cobalt-precorrin 5A + S-Adenosyl-L-homocysteine (R05810, EC 2.1.1.271). Catalysed by precorrin-4/cobalt-precorrin-4 C11-methyltransferase: MC45_16160.
Step 7: Cobalt-precorrin 5A => Cobalt-precorrin 5B. Cobalt-precorrin 5A + H2O <=> Cobalt-precorrin 5B + Acetaldehyde (R07772, EC 3.7.1.12). Catalysed by cobalt-precorrin 5A hydrolase: MC45_16165.
Step 8: Cobalt-precorrin 5B => Cobalt-precorrin 6. Reaction R07773. No gene is listed for this step.
Step 9: Cobalt-precorrin 6 => Cobalt-dihydro-precorrin 6. Cobalt-precorrin 6 + NADH + H+ <=> Cobalt-dihydro-precorrin 6 + NAD+ (R05812, EC 1.3.1.106). Catalysed by precorrin-6A/cobalt-precorrin-6A reductase: MC45_16175.
Step 10: Cobalt-dihydro-precorrin 6 => Cobalt-precorrin 7. Cobalt-dihydro-precorrin 6 + S-Adenosyl-L-methionine <=> Cobalt-precorrin 7 + S-Adenosyl-L-homocysteine + CO2 (R07774, EC 2.1.1.196). Catalysed by precorrin-6B C5,15-methyltransferase / cobalt-precorrin-6B C5,C15-methyltransferase: MC45_16170.
Step 11: Cobalt-precorrin 7 => Cobalt-precorrin 8. Cobalt-precorrin 7 + S-Adenosyl-L-methionine <=> Cobalt-precorrin 8 + S-Adenosyl-L-homocysteine (R07775, EC 2.1.1.289). Catalysed by precorrin-6B C5,15-methyltransferase / cobalt-precorrin-6B C5,C15-methyltransferase: MC45_16170.
Step 12: Cobalt-precorrin 8 <=> Cobyrinate (R05814, EC 5.4.99.60). Catalysed by precorrin-8X/cobalt-precorrin-8 methylmutase: cobH.
Step 13: Cobyrinate => Cob(II)yrinate a,c diamide. Cobyrinate + 2 L-Glutamine + 2 ATP + 2 H2O <=> Cob(II)yrinate a,c diamide + 2 L-Glutamate + 2 ADP + 2 Orthophosphate (R05815, EC 6.3.5.11). Catalysed by cobyrinic acid a,c-diamide synthase: MC45_16155.

[Cobalamin biosynthesis, cobyrinate a,c-diamide => cobalamin (module M00122, partly present)]
Step 1: Cob(II)yrinate a,c diamide => Adenosyl cobyrinate a,c diamide. 2 ATP + 2 Cob(II)yrinate a,c diamide + [Reduced NADPH---hemoprotein reductase] <=> 2 Triphosphate + 2 Adenosyl cobyrinate a,c diamide + [Oxidized NADPH---hemoprotein reductase] (R12184, EC 2.5.1.17). Catalysed by cob(I)alamin adenosyltransferase: MC45_13965; cob(I)alamin adenosyltransferase: MC45_17070.
Step 2: Adenosyl cobyrinate a,c diamide => Adenosyl cobyrinate hexaamide. Adenosyl cobyrinate a,c diamide + 4 L-Glutamine + 4 ATP + 4 H2O <=> Adenosyl cobyrinate hexaamide + 4 L-Glutamate + 4 Orthophosphate + 4 ADP (R05225, EC 6.3.5.10). Catalysed by adenosylcobyric acid synthase: MC45_17095.
Step 3: Adenosyl cobyrinate hexaamide => Adenosyl cobinamide. ATP + Adenosyl cobyrinate hexaamide + (R)-1-Aminopropan-2-ol <=> ADP + Orthophosphate + Adenosyl cobinamide (R07302, EC 6.3.1.10). Catalysed by cobalamin biosynthesis protein CobC: MC45_17065; adenosylcobinamide-phosphate synthase: MC45_17090.
Step 4: Adenosyl cobinamide => Adenosyl cobinamide phosphate. Adenosyl cobinamide + ATP <=> Adenosyl cobinamide phosphate + ADP (R05221, EC 2.7.1.156). Catalysed by adenosylcobinamide kinase / adenosylcobinamide-phosphate guanylyltransferase: MC45_17055. Alternatively: Adenosyl cobinamide + GTP <=> Adenosyl cobinamide phosphate + GDP (R06558, EC 2.7.1.156). Catalysed by adenosylcobinamide kinase / adenosylcobinamide-phosphate guanylyltransferase: MC45_17055.
Alternative to steps 3-4: Adenosyl cobyrinate hexaamide => Adenosyl cobinamide phosphate. Adenosyl cobyrinate hexaamide + D-1-Aminopropan-2-ol O-phosphate + ATP <=> Adenosyl cobinamide phosphate + ADP + Orthophosphate (R06529, EC 6.3.1.10). Catalysed by cobalamin biosynthesis protein CobC: MC45_17065; adenosylcobinamide-phosphate synthase: MC45_17090.
Step 5: Adenosyl cobinamide phosphate => Adenosine-GDP-cobinamide. Adenosyl cobinamide phosphate + GTP <=> Adenosine-GDP-cobinamide + Diphosphate (R05222, EC 2.7.7.62). Catalysed by adenosylcobinamide kinase / adenosylcobinamide-phosphate guanylyltransferase: MC45_17055.
Step 6: New starting compound: Dimethylbenzimidazole => N1-(5-Phospho-alpha-D-ribosyl)-5,6-dimethylbenzimidazole. Nicotinate D-ribonucleotide + Dimethylbenzimidazole <=> Nicotinate + N1-(5-Phospho-alpha-D-ribosyl)-5,6-dimethylbenzimidazole + H+ (R04148, EC 2.4.2.21). Catalysed by nicotinate-nucleotide--dimethylbenzimidazole phosphoribosyltransferase: MC45_17100.
Step 7: N1-(5-Phospho-alpha-D-ribosyl)-5,6-dimethylbenzimidazole => alpha-Ribazole. Reaction R04594. No gene is listed for this step.
Step 8: Adenosine-GDP-cobinamide + alpha-Ribazole => Cobamide coenzyme. Cobamide coenzyme + GMP <=> Adenosine-GDP-cobinamide + alpha-Ribazole (R05223, EC 2.7.8.26). Catalysed by adenosylcobinamide-GDP ribazoletransferase: MC45_17105.

[Riboflavin biosynthesis, plants and bacteria, GTP => riboflavin/FMN/FAD (module M00125, partly present)]
Step 1: GTP => 2,5-Diamino-6-(5-phospho-D-ribosylamino)pyrimidin-4(3H)-one. GTP + 4 H2O <=> Formate + 2,5-Diamino-6-(5-phospho-D-ribosylamino)pyrimidin-4(3H)-one + 2 Orthophosphate (R00425, EC 3.5.4.25). Catalysed by GTP cyclohydrolase II: MC45_14490; 3,4-dihydroxy 2-butanone 4-phosphate synthase / GTP cyclohydrolase II: MC45_13605, MC45_16630.
Step 2: 2,5-Diamino-6-(5-phospho-D-ribosylamino)pyrimidin-4(3H)-one => 5-Amino-6-(5'-phosphoribosylamino)uracil. 2,5-Diamino-6-(5-phospho-D-ribosylamino)pyrimidin-4(3H)-one + H2O <=> 5-Amino-6-(5'-phosphoribosylamino)uracil + Ammonia (R03459, EC 3.5.4.26). Catalysed by diaminohydroxyphosphoribosylaminopyrimidine deaminase / 5-amino-6-(5-phosphoribosylamino)uracil reductase: MC45_13595.
Step 3: 5-Amino-6-(5'-phosphoribosylamino)uracil => 5-Amino-6-(5'-phospho-D-ribitylamino)uracil. 5-Amino-6-(5'-phospho-D-ribitylamino)uracil + NADP+ <=> 5-Amino-6-(5'-phosphoribosylamino)uracil + NADPH + H+ (R03458, EC 1.1.1.193). Catalysed by diaminohydroxyphosphoribosylaminopyrimidine deaminase / 5-amino-6-(5-phosphoribosylamino)uracil reductase: MC45_13595.
Step 4: 5-Amino-6-(5'-phospho-D-ribitylamino)uracil => 5-Amino-6-(1-D-ribitylamino)uracil. Reaction R07280. No gene is listed for this step.
Step 5: New starting compound: D-Ribulose 5-phosphate => L-3,4-Dihydroxybutan-2-one 4-phosphate. D-Ribulose 5-phosphate <=> L-3,4-Dihydroxybutan-2-one 4-phosphate + Formate (R07281, EC 4.1.99.12). Catalysed by 3,4-dihydroxy 2-butanone 4-phosphate synthase / GTP cyclohydrolase II: MC45_13605, MC45_16630.
Step 6: 5-Amino-6-(1-D-ribitylamino)uracil + L-3,4-Dihydroxybutan-2-one 4-phosphate => 6,7-Dimethyl-8-(D-ribityl)lumazine. 5-Amino-6-(1-D-ribitylamino)uracil + L-3,4-Dihydroxybutan-2-one 4-phosphate <=> 6,7-Dimethyl-8-(D-ribityl)lumazine + 2 H2O + Orthophosphate (R04457, EC 2.5.1.78). Catalysed by 6,7-dimethyl-8-ribityllumazine synthase: MC45_13610.
Step 7: 6,7-Dimethyl-8-(D-ribityl)lumazine => Riboflavin. 2 6,7-Dimethyl-8-(D-ribityl)lumazine <=> Riboflavin + 5-Amino-6-(1-D-ribitylamino)uracil (R00066, EC 2.5.1.9). Catalysed by riboflavin synthase: MC45_13600.
Step 8: Riboflavin => FMN. ATP + Riboflavin <=> ADP + FMN (R00549, EC 2.7.1.26). Catalysed by riboflavin kinase / FMN adenylyltransferase: MC45_08450.
Step 9: FMN => FAD. ATP + FMN <=> Diphosphate + FAD (R00161, EC 2.7.7.2). Catalysed by riboflavin kinase / FMN adenylyltransferase: MC45_08450.

[Heme biosynthesis, plants and bacteria, glutamate => heme (module M00121, partly present)]
Step 1: L-Glutamate => L-Glutamyl-tRNA(Glu). tRNA(Glu) + L-Glutamate + ATP <=> L-Glutamyl-tRNA(Glu) + Diphosphate + AMP (R05578, EC 6.1.1.17). Catalysed by glutamyl-tRNA synthetase: MC45_04905, MC45_13580.
Step 2: L-Glutamyl-tRNA(Glu) => (S)-4-Amino-5-oxopentanoate. Reaction R04109. No gene is listed for this step.
